One subsystem of AGORA2 Staphylococcus aureus M0006, a genome-scale metabolic model of Staphylococcus aureus M0006, version 2.01: 6 reactions and 4 genes.

reaction | equation | compartment | EC | gene rule | PMID
(5-Glutamyl)-peptide:amino-acid 5-glutamyltransferase | L-3-Cyanoalanine + L-glutamate + H+ <-> gamma-Glutamyl-beta-cyanoalanine + H2O | cytosol | 2.3.2.2 | UEU_RS08945 | -
(5-Glutamyl)-peptide:amino-acid 5-glutamyltransferase | L-3-Cyanoalanine + L-glutamate + 2 H+ -> gamma-Glutamyl-3-aminopropiononitrile + CO2 + H2O | cytosol | 2.3.2.2 | UEU_RS08945 | -
Alanyl Aminopeptidase (Cys-Gly) | L-cysteinylglycine + H2O -> L-cysteine + Glycine | cytosol | 3.4.11.1, 3.4.11.2, 3.4.11.23, 3.4.13.-, 3.4.13.18 | UEU_RS17810 or UEU_RS12535 or UEU_RS15915 | -
Gamma-Glutamylcysteine Synthetase | ATP + L-cysteine + L-glutamate -> ADP + gamma-L-Glutamyl-L-cysteine + H+ + phosphate | cytosol | 6.3.2.2 | - | -
Glutathione Synthetase | ATP + gamma-L-Glutamyl-L-cysteine + Glycine -> ADP + Reduced glutathione + H+ + phosphate | cytosol | 6.3.2.3 | - | -
Gamma-glutamyltransferase | L-cysteinylglycine + L-glutamate -> Reduced glutathione + H2O | cytosol | 2.3.2.2 | UEU_RS08945 | -

Genes: UEU_RS08945, UEU_RS17810, UEU_RS12535, UEU_RS15915

Subsystem: Glutathione metabolism